# Cardiolipin Biosynthesis CL(18:1(9Z)/20:5(5Z,8Z,11Z,14Z,17Z)/14:0/20:5(5Z,8Z,11Z,14Z,17Z)) (SMP0293164, PW298789)

Organism: Mus musculus
Category: Metabolite Pathway / Metabolic
Propagated by homology from PW217418

## Reactions among these elements
1. Dihydroxyacetone phosphate + NADH => Glycerol 3-phosphate + NAD; enzyme: Glycerol-3-phosphate dehydrogenase [NAD(+)], cytoplasmic (Gpd1)
2. CDP-DG(18:1(9Z)/20:5(5Z,8Z,11Z,14Z,17Z)) + Glycerol 3-phosphate => PGP(18:1(9Z)/20:5(5Z,8Z,11Z,14Z,17Z)) + Cytidine monophosphate; enzyme: CDP-diacylglycerol--glycerol-3-phosphate 3-phosphatidyltransferase, mitochondrial
3. Oleoyl-CoA + Glycerol 3-phosphate => Coenzyme A + LysoPA(18:1(9Z)/0:0); enzyme: Glycerol-3-phosphate acyltransferase (Gpam), glycerol-3-phosphate acyltransferase
4. LysoPA(18:1(9Z)/0:0) + Eicosapentaenoyl-CoA => Coenzyme A + PA(18:1(9Z)/20:5(5Z,8Z,11Z,14Z,17Z)); enzyme: 1-Acyl-sn-glycerol-3-phosphate acyltransferase epsilon

## Proteins
Glycerol-3-phosphate dehydrogenase [NAD(+)], cytoplasmic (Gpd1, P13707); Glycerol-3-phosphate dehydrogenase [NAD(+)], cytoplasmic (Gpd1, Q5DTS5); 1-Acyl-sn-glycerol-3-phosphate acyltransferase epsilon (Agpat5, Q9D1E8); 1-acyl-sn-glycerol-3-phosphate acyltransferase epsilon (Agpat5, Q8CGN6); Phosphatidate cytidylyltransferase 2 (Cds2, Q99L43); Phosphatidate cytidylyltransferase 2 (Cds2, Q6NSU1); CDP-diacylglycerol--glycerol-3-phosphate 3-phosphatidyltransferase, mitochondrial (Pgs1, Q8BHF7); CDP-diacylglycerol--glycerol-3-phosphate 3-phosphatidyltransferase, mitochondrial (Pgs1, Q8R4R7); Phosphatidylglycerophosphatase and protein-tyrosine phosphatase 1 (Ptpmt1, Q66GT5); Phosphatidylglycerophosphatase and protein-tyrosine phosphatase 1 (Ptpmt1, Q9D622); Glycerol-3-phosphate acyltransferase; Cardiolipin synthase

## Genes in the diagram
Gpam, Crls1

## Metabolites
CDP-DG(14:0/20:5(5Z,8Z,11Z,14Z,17Z)); CDP-DG(18:1(9Z)/20:5(5Z,8Z,11Z,14Z,17Z)); Coenzyme A; Cytidine monophosphate; Cytidine triphosphate; Dihydroxyacetone phosphate; Eicosapentaenoyl-CoA; Glycerol 3-phosphate; Hydrogen Ion; LysoPA(18:1(9Z)/0:0); NAD; NADH; Oleoyl-CoA; PA(18:1(9Z)/20:5(5Z,8Z,11Z,14Z,17Z)); PG(16:0/16:0); PGP(18:1(9Z)/20:5(5Z,8Z,11Z,14Z,17Z)); Phosphate; Pyrophosphate; Water

## Summary
Cardiolipin (CL) is an important component of the inner mitochondrial membrane where it constitutes about 20% of the total lipid composition. It is essential for the optimal function of numerous enzymes that are involved in mitochondrial energy metabolism (Wikipedia). Cardiolipin biosynthesis occurs mainly in the mitochondria, but there also exists an alternative synthesis route for CDP-diacylglycerol that takes place in the endoplasmic reticulum. This second route may supplement this pathway. All membrane-localized enzymes are coloured dark green in the image. First, dihydroxyacetone phosphate (or glycerone phosphate) from glycolysis is used by the cytosolic enzyme glycerol-3-phosphate dehydrogenase [NAD(+)] to synthesize sn-glycerol 3-phosphate. Second, the mitochondrial outer membrane enzyme glycerol-3-phosphate acyltransferase esterifies an acyl-group to the sn-1 position of sn-glycerol 3-phosphate to form 1-acyl-sn-glycerol 3-phosphate (lysophosphatidic acid or LPA). Third, the enzyme 1-acyl-sn-glycerol-3-phosphate acyltransferase converts LPA into phosphatidic acid (PA or 1,2-diacyl-sn-glycerol 3-phosphate) by esterifying an acyl-group to the sn-2 position of the glycerol backbone. PA is then transferred to the inner mitochondrial membrane to continue cardiolipin synthesis. Fourth, magnesium-dependent phosphatidate cytidylyltransferase catalyzes the conversion of PA into CDP-diacylglycerol. Fifth, CDP-diacylglycerol--glycerol-3-phosphate 3-phosphatidyltransferase synthesizes phosphatidylglycerophosphate (PGP). Sixth, phosphatidylglycerophosphatase and protein-tyrosine phosphatase dephosphorylates PGP to form phosphatidylglycerol (PG). Last, cardiolipin synthase catalyzes the synthesis of cardiolipin by transferring a phosphatidyl group from a second CDP-diacylglycerol to PG. It requires a divalent metal cation cofactor.

## References
PMID 3027100, PMID 3755721, PMID 3015943, PMID 1721057, PMID 16682971, PMID 16141072